L-aspartate biosynthesis in [Clostridium] innocuum
Subsystem of Clostridium_innocuum_HFG2 (aitorres2/Analysis-of-Metabolic-Interactions-in-a-Synthetic-Consortium-Including-Butyrogenic-Gut-Microbes), a genome-scale metabolic model of [Clostridium] innocuum. It holds 7 reactions and 2 genes.

- 2-Oxoglutarate + L-Aspartate ⇌ L-Glutamate + Oxaloacetate in the cytosol. L-Aspartate:2-oxoglutarate aminotransferase (EC 2.6.1.1), encoded by contig_19_103445_104590.
- 2-Oxoglutarate + L-Phenylalanine ⇌ L-Glutamate + Phenylpyruvate in the cytosol. L-Phenylalanine:2-oxoglutarate aminotransferase (EC 2.6.1.1, 2.6.1.57, 2.6.1.27), encoded by contig_19_103445_104590 or contig_9_307108_305942.
- 2-Oxoglutarate + L-Tyrosine ⇌ L-Glutamate + p-hydroxyphenylpyruvate in the cytosol. L-Tyrosine:2-oxoglutarate aminotransferase (EC 2.6.1.1), encoded by contig_19_103445_104590 or contig_9_307108_305942.
- 2-Oxoglutarate + L-Cysteine ⇌ L-Glutamate + Mercaptopyruvate in the cytosol. L-Cysteine:2-oxoglutarate aminotransferase (EC 2.6.1.1), encoded by contig_19_103445_104590.
- 2-Oxoglutarate + L-Cysteate ⇌ L-Glutamate + 3-Sulfopyruvate in the cytosol. L-Cysteate:2-oxoglutarate aminotransferase (EC 2.6.1.1), encoded by contig_19_103445_104590.
- 2-Oxoglutarate + 3-Sulfinoalanine ⇌ L-Glutamate + 3-Sulfinopyruvate in the cytosol. 3-Sulfino-L-alanine:2-oxoglutarate aminotransferase (EC 2.6.1.1), encoded by contig_19_103445_104590.
- 2-Oxoglutarate + (2S,4R)-2-amino-4-hydroxypentanedioate ⇌ L-Glutamate + (2R)-2-hydroxy-4-oxopentanedioate in the cytosol. L-erythro-4-Hydroxyglutamate:2-oxoglutarate aminotransferase (EC 2.6.1.1), encoded by contig_19_103445_104590.